# Benzoate degradation - Brucella abortus bv. 2 86/8/59
KEGG pathway babo00362
Organism: Brucella abortus bv. 2 86/8/59 (Prokaryotes > Bacteria > Alphaproteobacteria > Brucella)
Genes are placed on KEGG's reference pathway by orthology. The organism may not use every step.
Class: Metabolism > Xenobiotics biodegradation and metabolism

Reactions:
* 2-Oxo-2,3-dihydrofuran-5-acetate => 3-Oxoadipate. 2-Oxo-2,3-dihydrofuran-5-acetate + H2O <=> 3-Oxoadipate (R02991, EC 3.1.1.24). Catalysed by 3-oxoadipate enol-lactonase: pcaD (DK55_2569).
* Cyclohexane-1-carboxylate => trans-4-Hydroxycyclohexanecarboxylate. Cyclohexane-1-carboxylate + 2 Reduced ferredoxin + Oxygen + 2 H+ <=> trans-4-Hydroxycyclohexanecarboxylate + 2 Oxidized ferredoxin + H2O (R13327, EC 1.14.15.40). Catalysed by 3-phenylpropionate/trans-cinnamate dioxygenase ferredoxin reductase component: thcD (DK55_2491); ferredoxin, 2Fe-2S: DK55_1030.
* Catechol => 2-Hydroxymuconate semialdehyde. Catechol + Oxygen <=> 2-Hydroxymuconate semialdehyde (R00816, EC 1.13.11.2). Catalysed by catechol 2,3-dioxygenase: DK55_860.
* 3-Oxoadipate => 3-Oxoadipyl-CoA. Succinyl-CoA + 3-Oxoadipate <=> Succinate + 3-Oxoadipyl-CoA (R02990, EC 2.8.3.6). Catalysed by 3-oxoadipate CoA-transferase, alpha subunit: DK55_2574; 3-oxoadipate CoA-transferase, beta subunit: DK55_2575.
* 3-Oxoadipyl-CoA => Succinyl-CoA + Acetyl-CoA. Succinyl-CoA + Acetyl-CoA <=> CoA + 3-Oxoadipyl-CoA (R00829, EC 2.3.1.174). Catalysed by 3-oxoadipyl-CoA thiolase: pcaF (DK55_2576).
* 3,4-Dihydroxybenzoate => 3-Carboxy-cis,cis-muconate. 3,4-Dihydroxybenzoate + Oxygen <=> 3-Carboxy-cis,cis-muconate (R01631, EC 1.13.11.3). Catalysed by protocatechuate 3,4-dioxygenase, alpha subunit: pcaG (DK55_2566); protocatechuate 3,4-dioxygenase, beta subunit: pcaH (DK55_2567).
* 3-Carboxy-cis,cis-muconate => 2-Carboxy-2,5-dihydro-5-oxofuran-2-acetate. 2-Carboxy-2,5-dihydro-5-oxofuran-2-acetate <=> 3-Carboxy-cis,cis-muconate (R03307, EC 5.5.1.2). Catalysed by 3-carboxy-cis,cis-muconate cycloisomerase: pcaB (DK55_2565).
* 2-Carboxy-2,5-dihydro-5-oxofuran-2-acetate <=> 2-Oxo-2,3-dihydrofuran-5-acetate. 2-Carboxy-2,5-dihydro-5-oxofuran-2-acetate <=> 2-Oxo-2,3-dihydrofuran-5-acetate + CO2 (R03470, EC 4.1.1.44). Catalysed by 4-carboxymuconolactone decarboxylase: pcaC (DK55_2568).
* 4-Hydroxybenzoate <=> 3,4-Dihydroxybenzoate. 4-Hydroxybenzoate + Oxygen + NADPH + H+ <=> 3,4-Dihydroxybenzoate + NADP+ + H2O (R01298, EC 1.14.13.2). Catalysed by p-hydroxybenzoate 3-monooxygenase: pobA (DK55_2571).
* 3-Hydroxypimeloyl-CoA => 3-Oxopimeloyl-CoA. 3-Hydroxypimeloyl-CoA + NAD+ <=> 3-Oxopimeloyl-CoA + NADH + H+ (R05305, EC 1.1.1.35). Catalysed by 3-hydroxyacyl-CoA dehydrogenase / enoyl-CoA hydratase / 3-hydroxybutyryl-CoA epimerase: DK55_2431.
* Glutaryl-CoA => Crotonoyl-CoA. Glutaryl-CoA + Electron-transferring flavoprotein <=> Crotonoyl-CoA + Reduced electron-transferring flavoprotein + CO2 (R02488, EC 1.3.8.6). Catalysed by glutaryl-CoA dehydrogenase: DK55_1093.
* Crotonoyl-CoA => (S)-3-Hydroxybutanoyl-CoA. (S)-3-Hydroxybutanoyl-CoA <=> Crotonoyl-CoA + H2O (R03026, EC 4.2.1.17). Catalysed by enoyl-CoA hydratase: DK55_22, DK55_2988; 3-hydroxyacyl-CoA dehydrogenase / enoyl-CoA hydratase / 3-hydroxybutyryl-CoA epimerase: DK55_2431.
* (S)-3-Hydroxybutanoyl-CoA => Acetoacetyl-CoA. (S)-3-Hydroxybutanoyl-CoA + NADP+ <=> Acetoacetyl-CoA + NADPH + H+ (R01976, EC 1.1.1.157). Catalysed by 3-hydroxybutyryl-CoA dehydrogenase: DK55_1905, DK55_2213, DK55_2987.
* Acetoacetyl-CoA => Acetyl-CoA. 2 Acetyl-CoA <=> CoA + Acetoacetyl-CoA (R00238, EC 2.3.1.9). Catalysed by acetyl-CoA C-acetyltransferase: phbA (DK55_1726), DK55_2430, DK55_2749.
* 3-Sulfocatechol => 2-Hydroxymuconate. 3-Sulfocatechol + Oxygen + H2O <=> 2-Hydroxymuconate + Sulfite (R07795, EC 1.13.11.2). Catalysed by catechol 2,3-dioxygenase: DK55_860.
